One subsystem of Lactobacillus plantarum strain RI-510 (Tjmoutinho/Lactobacillus), a genome-scale metabolic model of Lactiplantibacillus plantarum: 16 reactions and 3 genes.
The model file names no subsystems; reactions are grouped by the subsystem or pathway that their identifiers have in BiGG, VMH, KEGG or MetaCyc, so a group may be only a fragment of its pathway.

1. L-Glutamate:tRNA(Glu) ligase (AMP-forming), EC 6.1.1.17, 6.1.1.24
   ATP + L-Glutamate + tRNA-Glu → PPi + AMP + H+ + L-Glutamyl-tRNA-Glu  (cytosol)
   Genes: 1590_._373_._peg_._1095

2. precorrin-8X methylmutase, EC 5.4.1.2, 5.4.99.60
   2 H+ + Cobalt-precorrin 8 ⇌ Cobyrinate  (cytosol)
   Genes: 1590_._373_._peg_._125

3. Precorrin 8X 11,12-methylmutase, EC 5.4.1.2, 5.4.99.61
   3 H+ + Precorrin 8 ⇌ Hydrogenobyrinate  (cytosol)
   Genes: 1590_._373_._peg_._125

4. protoheme ferro-lyase (protoporphyrin-forming), EC 4.99.1.1
   Protoporphyrin + Fe2+ ⇌ Heme + 2 H+  (cytosol)
   Genes: 1590_._373_._peg_._1924

5. Protoporphyrinogen-IX:oxygen oxidoreductase, EC 1.3.3.4
   6 H2O + 2 Protoporphyrin → 3 O2 + 2 ProtoporphyrinogenIX  (cytosol)

6. Coproporphyrinogen:oxygen oxidoreductase(decarboxylating), EC 1.3.3.3
   2 H2O + 2 CO2 + ProtoporphyrinogenIX → O2 + 2 H+ + CoproporphyrinogenIII  (cytosol)

7. Uroporphyrinogen-III carboxy-lyase, EC 4.1.1.37
   4 CO2 + CoproporphyrinogenIII → 4 H+ + UroporphyrinogenIII  (cytosol)

8. S-Adenosyl-L-methionine:uroporphyrin-III C-methyltransferase, EC 2.1.1.107
   2 S-Adenosyl-L-methionine + UroporphyrinogenIII → 2 S-Adenosyl-homocysteine + H+ + Precorrin 2  (cytosol)

9. S-Adenosyl-L-methionine:uroporphyrin-III C-methyltransferase, EC 1.3.1.76
   NAD + Precorrin 2 → NADH + 2 H+ + Sirohydrochlorin  (cytosol)

10. S-Adenosyl-L-methionine:uroporphyrin-III C-methyltransferase, EC 4.99.1.4
   Sirohydrochlorin + Fe2+ → 2 H+ + Siroheme  (cytosol)

11. ATP:cobinamide Cobeta-adenosyltransferase, EC 2.5.1.17
   ATP + H+ + Cobinamide → Triphosphate + Adenosyl cobinamide  (cytosol)

12. rxn04413, EC 2.7.1.156
   GTP + Adenosyl cobinamide → GDP + H+ + Adenosyl cobinamide phosphate  (cytosol)

13. Adenosyl cobinamide phosphate guanyltransferase, EC 2.7.7.62
   GTP + Adenosyl cobinamide phosphate → PPi + H+ + Adenosylcobinamide-GDP  (cytosol)

14. Adenosylcobalamin 5'-phosphate synthase, EC 2.7.8.26
   alpha-Ribazole + Adenosylcobinamide-GDP → H+ + GMP + Calomide  (cytosol)

15. Nicotinate-nucleotide:dimethylbenzimidazole phospho-D-ribosyltransferase, EC 2.4.2.21
   Nicotinate ribonucleotide + Dimethylbenzimidazole → H+ + Niacin + alpha-Ribazole 5'-phosphate  (cytosol)

16. alpha-ribazole 5-phosphate phosphatase, EC 3.1.3.73
   H2O + alpha-Ribazole 5'-phosphate → Phosphate + alpha-Ribazole  (cytosol)

Subsystem: Porphyrin and chlorophyll metabolism